One subsystem of Path2Models BMID000000141827, a genome-scale metabolic model of Hydrogenobaculum sp. 3684: 11 reactions and 9 genes.
The model assigns no subsystems; reactions are grouped by the KEGG pathway of their KEGG reaction, so a group may be only a fragment of its pathway. Arrows are two-way because the pipeline did not curate directions.

1. ATP:L-aspartate 4-phosphotransferase, EC 2.7.2.4
   ATP(3-) + L-aspartate ⇌ adenosine 5'-(trihydrogen diphosphate) + (2S)-2-azaniumyl-4-oxo-4-(phosphonatooxy)butanoate  (intracellular)
   Genes: hyd:Hyd3684_0780
   Evidence: PMID 9847135

2. UDP-N-acetylmuramoyl-L-alanyl-D-glutamyl-meso-2,6-diaminoheptanedioate:D-alanyl-D-alanine ligase(ADP-forming), EC 6.3.2.10
   ATP(3-) + UDP-N-acetylmuramoyl-L-alanyl-D-gamma-glutamyl-meso-2,6-diaminoheptanedioate + D-alanyl-D-alanine ⇌ adenosine 5'-(trihydrogen diphosphate) + phosphate + UDP-N-acetylmuramoyl-L-alanyl-D-glutamyl-6-carboxy-L-lysyl-D-alanyl-D-alanine + protium(1+)  (intracellular)
   Genes: hyd:Hyd3684_1340
   Evidence: PMID 9847135

3. UDP-N-acetylmuramoyl-L-alanyl-D-glutamate:(L)-meso-2,6-diaminoheptanedioate gamma-ligase (ADP-forming), EC 6.3.2.13
   ATP(3-) + UDP-N-acetylmuramoyl-L-alanyl-D-glutamate + (2R,6S)-2,6-diaminoheptanedioate ⇌ adenosine 5'-(trihydrogen diphosphate) + phosphate + UDP-N-acetylmuramoyl-L-alanyl-D-gamma-glutamyl-meso-2,6-diaminoheptanedioate + protium(1+)  (intracellular)
   Genes: hyd:Hyd3684_1449
   Evidence: PMID 9847135

4. meso-2,6-diaminoheptanedioate carboxy-lyase (L-lysine-forming), EC 4.1.1.20
   (2R,6S)-2,6-diaminoheptanedioate + protium(1+) ⇌ L-lysine + dioxidocarbon  (intracellular)
   Genes: hyd:Hyd3684_0509
   Evidence: PMID 9847135

5. LL-2,6-diaminoheptanedioate:2-oxoglutarate aminotransferase, EC 2.6.1.83
   (2S,6S)-2,6-diaminoheptanedioic acid + 2-oxopentanedioic acid ⇌ (2S)-2,3,4,5-tetrahydropyridine-2,6-dicarboxylate + L-glutamate + H2O + protium(1+)  (intracellular)
   Genes: hyd:Hyd3684_0474
   Evidence: PMID 9847135

6. 2,3,4,5-Tetrahydrodipicolinate:NAD+ oxidoreductase, EC 1.3.1.26
   (2S)-2,3,4,5-tetrahydropyridine-2,6-dicarboxylate + adenosine 5'-{3-[1-(3-carbamoylpyridinio)-1,4-anhydro-D-ribitol-5-yl] diphosphate} ⇌ (S)-2,3-dihydrodipicolinate + adenosine 5'-{3-[1-(3-carbamoyl-1,4-dihydropyridin-1-yl)-1,4-anhydro-D-ribitol-5-yl] diphosphate} + H(+)  (intracellular)
   Genes: hyd:Hyd3684_0069
   Evidence: PMID 9847135

7. L-Homoserine:NAD+ oxidoreductase, EC 1.1.1.3
   L-homoserine + adenosine 5'-{3-[1-(3-carbamoylpyridinio)-1,4-anhydro-D-ribitol-5-yl] diphosphate} ⇌ (2S)-2-amino-4-oxobutanoic acid + adenosine 5'-{3-[1-(3-carbamoyl-1,4-dihydropyridin-1-yl)-1,4-anhydro-D-ribitol-5-yl] diphosphate} + H(+)  (intracellular)
   Genes: hyd:Hyd3684_1389
   Evidence: PMID 9847135

8. L-Aspartate-4-semialdehyde:NADP+ oxidoreductase (phosphorylating), EC 1.2.1.11
   (2S)-2-azaniumyl-4-oxo-4-(phosphonatooxy)butanoate + 2'-O-phosphonatoadenosine 5'-{3-[1-(3-carbamoyl-1,4-dihydropyridin-1-yl)-1,4-anhydro-D-ribitol-5-yl] diphosphate} + H(+) ⇌ (2S)-2-amino-4-oxobutanoic acid + phosphate + 2'-O-phosphonatoadenosine 5'-{3-[1-(3-carbamoylpyridinio)-1,4-anhydro-D-ribitol-5-yl] diphosphate}  (intracellular)
   Genes: hyd:Hyd3684_0389
   Evidence: PMID 9847135

9. L-homoserine:NADP+ oxidoreductase, EC 1.1.1.3
   L-homoserine + 2'-O-phosphonatoadenosine 5'-{3-[1-(3-carbamoylpyridinio)-1,4-anhydro-D-ribitol-5-yl] diphosphate} ⇌ (2S)-2-amino-4-oxobutanoic acid + 2'-O-phosphonatoadenosine 5'-{3-[1-(3-carbamoyl-1,4-dihydropyridin-1-yl)-1,4-anhydro-D-ribitol-5-yl] diphosphate} + H(+)  (intracellular)
   Genes: hyd:Hyd3684_1389
   Evidence: PMID 9847135

10. 2,3,4,5-Tetrahydrodipicolinate:NADP+ oxidoreductase, EC 1.3.1.26
   (2S)-2,3,4,5-tetrahydropyridine-2,6-dicarboxylate + 2'-O-phosphonatoadenosine 5'-{3-[1-(3-carbamoylpyridinio)-1,4-anhydro-D-ribitol-5-yl] diphosphate} ⇌ (S)-2,3-dihydrodipicolinate + 2'-O-phosphonatoadenosine 5'-{3-[1-(3-carbamoyl-1,4-dihydropyridin-1-yl)-1,4-anhydro-D-ribitol-5-yl] diphosphate} + H(+)  (intracellular)
   Genes: hyd:Hyd3684_0069
   Evidence: PMID 9847135

11. LL-2,6-Diaminoheptanedioate 2-epimerase, EC 5.1.1.7
   (2S,6S)-2,6-diaminoheptanedioic acid ⇌ (2R,6S)-2,6-diaminoheptanedioate  (intracellular)
   Genes: hyd:Hyd3684_1155
   Evidence: PMID 9847135

Genes: hyd:Hyd3684_0780, hyd:Hyd3684_0389, hyd:Hyd3684_1389, hyd:Hyd3684_0069, hyd:Hyd3684_1155, hyd:Hyd3684_0509, hyd:Hyd3684_0474, hyd:Hyd3684_1340, hyd:Hyd3684_1449

Subsystem: Lysine biosynthesis